KBase model GCF_000013665.1: Propanoate metabolism
Organism: Saccharophagus degradans 2-40
4 reactions and 3 genes.
The model file names no subsystems; reactions are grouped by the subsystem or pathway that their identifiers have in BiGG, VMH, KEGG or MetaCyc, so a group may be only a fragment of its pathway.

1. glycerone-phosphate phosphate-lyase (methylglyoxal-forming), EC 4.2.3.3
   Glycerone-phosphate => Phosphate + 2-Oxopropanal  (cytosol)
   Genes: SDE_RS06825

2. ATP:propanoate adenylyltransferase, EC 6.2.1.1, 6.2.1.17
   PPi + Propionyladenylate => ATP + Propionate  (cytosol)
   Genes: SDE_RS00040 and acs

3. Propanoate:CoA ligase (ADP-forming), EC 6.2.1.13
   ATP + CoA + Propionate <=> ADP + Phosphate + Propionyl-CoA  (cytosol)
   Genes: SDE_RS00040 and acs

4. Propionyladenylate:CoA propionyltransferase, EC 6.2.1.1, 6.2.1.17
   CoA + Propionyladenylate => AMP + H+ + Propionyl-CoA  (cytosol)
   Genes: SDE_RS00040 and acs